AGORA2 Enterococcus faecium TX0133B: Glutathione metabolism
Organism: Enterococcus faecium TX0133B
8 reactions and 10 genes.

- L-cysteinylglycine + H2O → L-cysteine + Glycine in the cytosol. Alanyl Aminopeptidase (Cys-Gly) (EC 3.4.11.1, 3.4.11.2, 3.4.11.23, 3.4.13.-, 3.4.13.18), encoded by HMPREF9526_RS08585 or HMPREF9526_RS06940 or HMPREF9526_RS05485.
- ATP + L-cysteine + L-glutamate → ADP + gamma-L-Glutamyl-L-cysteine + H+ + phosphate in the cytosol. Gamma-Glutamylcysteine Synthetase (EC 6.3.2.2), encoded by HMPREF9526_RS00540.
- ATP + gamma-L-Glutamyl-L-cysteine + Glycine → ADP + Reduced glutathione + H+ + phosphate in the cytosol. Glutathione Synthetase (EC 6.3.2.3), encoded by HMPREF9526_RS00540.
- CoA + Reduced glutathione + NADP+ ⇌ CoA-glutathione + NADPH in the cytosol. glutathione:NADP+ oxidoreductase (CoA-acylating), encoded by WP_002321526.1 or HMPREF9526_RS10270.
- 15(S)-HPETE(1-) + 2 Reduced glutathione ⇌ Oxidized glutathione + H2O + (15S)-15-Hydroxy-5,8,11-cis-13-trans-eicosatetraenoate in the cytosol. Glutathione: 15-HPETE oxidoreductase, encoded by WP_002301238.1.
- 2 Reduced glutathione + NADP+ ⇌ Oxidized glutathione + H+ + NADPH in the cytosol. glutathione disulfide reductase (EC 1.8.1.7), encoded by E6A31_RS05395 [WP_002289757.1] or HMPREF9526_RS05090.
- 2 Reduced glutathione + Hydrogen peroxide → Oxidized glutathione + 2 H2O in the cytosol. Glutathione Peroxidase (EC 1.11.1.9), encoded by WP_002301238.1 or WP_002301238.1.
- N1,N8-Bis(glutathionyl)spermidine + Hydroperoxide ⇌ H2O + ROH + Trypanothione disulfide in the cytosol. trypanothione:hydroperoxide oxidoreductase, encoded by ahpC [WP_002288178.1].